Mus musculus (SchroederLabWSU/ecMMU1868-TPS): Bile acid synthesis (part 1 of 3)
Organism: Mus musculus
469 reactions and 75 genes.

1. 3-dehydro-lithocholic acid formation (3DHLCAS_EXP_1)
   Lithocholate + H+ + NADPH + Oxygen → 3-dehydro-Lithocholate + 2 H2O + NADP+  (cytoplasm)
   Genes: Cyp3a25

2. 3-dehydro-lithocholic acid formation (3DHLCAS_EXP_2)
   Lithocholate + H+ + NADPH + Oxygen → 3-dehydro-Lithocholate + 2 H2O + NADP+  (cytoplasm)
   Genes: Cyp3a13

3. 3-dehydro-lithocholic acid formation (3DHLCAS_EXP_3)
   Lithocholate + H+ + NADPH + Oxygen → 3-dehydro-Lithocholate + 2 H2O + NADP+  (cytoplasm)
   Genes: Cyp3a16

4. 3-dehydro-lithocholic acid formation (3DHLCAS_EXP_4)
   Lithocholate + H+ + NADPH + Oxygen → 3-dehydro-Lithocholate + 2 H2O + NADP+  (cytoplasm)
   Genes: Cyp3a44

5. 3-dehydro-lithocholic acid formation (3DHLCAS_EXP_5)
   Lithocholate + H+ + NADPH + Oxygen → 3-dehydro-Lithocholate + 2 H2O + NADP+  (cytoplasm)
   Genes: Cyp3a11

6. 3-dehydro-lithocholic acid formation (3DHLCAS_EXP_6)
   Lithocholate + H+ + NADPH + Oxygen → 3-dehydro-Lithocholate + 2 H2O + NADP+  (cytoplasm)
   Genes: Cyp3a59

7. 3-dehydro-lithocholic acid formation (3DHLCAS_EXP_7)
   Lithocholate + H+ + NADPH + Oxygen → 3-dehydro-Lithocholate + 2 H2O + NADP+  (cytoplasm)
   Genes: Cyp3a57

8. 3-dehydro-lithocholic acid formation (3DHLCAS_EXP_8)
   Lithocholate + H+ + NADPH + Oxygen → 3-dehydro-Lithocholate + 2 H2O + NADP+  (cytoplasm)
   Genes: Cyp3a41b

9. Aldo-keto reductase family 1, member D1 (delta 4-3-ketosteroid-5-beta-reductase) (AKR1D), EC 1.3.99.6
   H+ + NADPH + 7Alpha-Hydroxycholest-4-En-3-One → NADP+ + 7Alpha-Hydroxy-5Beta-Cholestan-3-One  (cytoplasm)
   Genes: Akr1d1
   MetaNetX MNXR95670

10. Aldo-keto reductase family 1, member C4 (chlordecone reductase; 3-alpha hydroxysteroid dehydrogenase, type I; dihydrodiol dehydrogenase 4) (AKR1C41), EC 1.1.1.50
   H+ + NADH + 7Alpha-Hydroxy-5Beta-Cholestan-3-One → NAD+ + 5Beta-Cholestane-3Alpha,7Alpha-Diol  (cytoplasm)
   Genes: Akr1c6
   MetaNetX MNXR95668

11. Cholestanetriol 26-Monooxygenase (HMR_1681)
   H+ + NADPH + Oxygen + 5Beta-Cholestane-3Alpha,7Alpha-Diol → H2O + NADP+ + 5Beta-Cholestane-3Alpha,7Alpha,26-Triol  (cytoplasm)
   Genes: Cyp27a1

12. Alcohol dehydrogenase Bile acid biosynthesis EC:1.1.1.1 (r0739_EXP_1)
   NAD+ + 5Beta-Cholestane-3Alpha,7Alpha,26-Triol → H+ + NADH + 3Alpha,7Alpha-Dihydroxy-5Beta-Cholestan-26-Al  (cytoplasm)
   Genes: Adh1
   MetaNetX MNXR105375

13. RE1804 (reversible) (RE1804C_REV)
   H+ + NADH + 3Alpha,7Alpha-Dihydroxy-5Beta-Cholestan-26-Al → 5Beta-Cholestane-3Alpha,7Alpha,27-Triol + NAD+  (cytoplasm)
   MetaNetX MNXR103540

14. RE1804 (RE1804C)
   5Beta-Cholestane-3Alpha,7Alpha,27-Triol + NAD+ → H+ + NADH + 3Alpha,7Alpha-Dihydroxy-5Beta-Cholestan-26-Al  (cytoplasm)
   MetaNetX MNXR103540

15. RE1807 (RE1807C)
   H2O + NADP+ + 3Alpha,7Alpha-Dihydroxy-5Beta-Cholestan-26-Al → 3Alpha,7Alpha-Dihydroxy-5Beta-Cholestanate + 2 H+ + NADPH  (cytoplasm)
   MetaNetX MNXR103542

16. Activation of Bile Acid, 3A, 7A-Dihydroxycoprostanic Acid (DCHOLESTANCOAc)
   ATP + CoA + 3Alpha,7Alpha-Dihydroxy-5Beta-Cholestanate → AMP + 3Alpha,7Alpha-Dihydroxy-5Beta-Cholestanoyl Coenzyme A + Diphosphate  (cytoplasm)

17. Propionyl Coenzyme A C2-Trimethyltridecanoyltransferase (RE1836C)
   CoA + 3Alpha,7Alpha-Dihydroxy-5Beta-Cholestanoyl Coenzyme A + Oxygen → Chenodeoxycholoyl Coenzyme A + H2O + Propanoyl Coenzyme A  (cytoplasm)
   MetaNetX MNXR103560

18. Palmitoyl Coenzyme A Hydrolase (RE1835C_EXP_1), EC 3.1.2.27
   Chenodeoxycholoyl Coenzyme A + H2O → Chenodeoxycholate + CoA + H+  (cytoplasm)
   Genes: Acot6
   Rhea 31511, 31512; KEGG R03974; MetaNetX MNXR103559

19. 3-dehydro-chenodehydroxycholic acid formation (3DHCDCAS_EXP_1)
   Chenodeoxycholate + H+ + NADPH + Oxygen → 3-Dehydrochenodeoxychollyc acid; 7oxo-3alpha-hydroxy-5beta-cholan-24-oic acid + 2 H2O + NADP+  (cytoplasm)
   Genes: Cyp3a25

20. 3-dehydro-chenodehydroxycholic acid formation (3DHCDCAS_EXP_2)
   Chenodeoxycholate + H+ + NADPH + Oxygen → 3-Dehydrochenodeoxychollyc acid; 7oxo-3alpha-hydroxy-5beta-cholan-24-oic acid + 2 H2O + NADP+  (cytoplasm)
   Genes: Cyp3a13

21. 3-dehydro-chenodehydroxycholic acid formation (3DHCDCAS_EXP_3)
   Chenodeoxycholate + H+ + NADPH + Oxygen → 3-Dehydrochenodeoxychollyc acid; 7oxo-3alpha-hydroxy-5beta-cholan-24-oic acid + 2 H2O + NADP+  (cytoplasm)
   Genes: Cyp3a16

22. 3-dehydro-chenodehydroxycholic acid formation (3DHCDCAS_EXP_4)
   Chenodeoxycholate + H+ + NADPH + Oxygen → 3-Dehydrochenodeoxychollyc acid; 7oxo-3alpha-hydroxy-5beta-cholan-24-oic acid + 2 H2O + NADP+  (cytoplasm)
   Genes: Cyp3a44

23. 3-dehydro-chenodehydroxycholic acid formation (3DHCDCAS_EXP_5)
   Chenodeoxycholate + H+ + NADPH + Oxygen → 3-Dehydrochenodeoxychollyc acid; 7oxo-3alpha-hydroxy-5beta-cholan-24-oic acid + 2 H2O + NADP+  (cytoplasm)
   Genes: Cyp3a11

24. 3-dehydro-chenodehydroxycholic acid formation (3DHCDCAS_EXP_6)
   Chenodeoxycholate + H+ + NADPH + Oxygen → 3-Dehydrochenodeoxychollyc acid; 7oxo-3alpha-hydroxy-5beta-cholan-24-oic acid + 2 H2O + NADP+  (cytoplasm)
   Genes: Cyp3a59

25. 3-dehydro-chenodehydroxycholic acid formation (3DHCDCAS_EXP_7)
   Chenodeoxycholate + H+ + NADPH + Oxygen → 3-Dehydrochenodeoxychollyc acid; 7oxo-3alpha-hydroxy-5beta-cholan-24-oic acid + 2 H2O + NADP+  (cytoplasm)
   Genes: Cyp3a57

26. 3-dehydro-chenodehydroxycholic acid formation (3DHCDCAS_EXP_8)
   Chenodeoxycholate + H+ + NADPH + Oxygen → 3-Dehydrochenodeoxychollyc acid; 7oxo-3alpha-hydroxy-5beta-cholan-24-oic acid + 2 H2O + NADP+  (cytoplasm)
   Genes: Cyp3a41b

27. Formation of 7-Ketolithocholate (7KLITCHOLc)
   Chenodeoxycholate + H+ + NADPH + Oxygen → 7-Ketolithocholate + 2 H2O + NADP+  (cytoplasm)

28. Formation of Ursodeoxycholate (HC02194c)
   7-Ketolithocholate + H+ + NADPH → Ursodeoxycholate + NADP+  (cytoplasm)

29. Ursodeoxycholic acid sulfotransferase (UDCASULT_EXP_1)
   Ursodeoxycholate + 3'-Phosphoadenylyl Sulfate → H+ + Adenosine 3,5-Bismonophosphate + Ursodeoxycholic acid 3-sulfate  (cytoplasm)
   Genes: Sult2a1

30. Ursodeoxycholic acid sulfotransferase (UDCASULT_EXP_2)
   Ursodeoxycholate + 3'-Phosphoadenylyl Sulfate → H+ + Adenosine 3,5-Bismonophosphate + Ursodeoxycholic acid 3-sulfate  (cytoplasm)
   Genes: Sult2a6

31. Ursodeoxycholic acid sulfotransferase (UDCASULT_EXP_3)
   Ursodeoxycholate + 3'-Phosphoadenylyl Sulfate → H+ + Adenosine 3,5-Bismonophosphate + Ursodeoxycholic acid 3-sulfate  (cytoplasm)
   Genes: Sult2a5

32. Ursodeoxycholic acid sulfotransferase (UDCASULT_EXP_4)
   Ursodeoxycholate + 3'-Phosphoadenylyl Sulfate → H+ + Adenosine 3,5-Bismonophosphate + Ursodeoxycholic acid 3-sulfate  (cytoplasm)
   Genes: Sult2a3

33. Ursodeoxycholic acid sulfotransferase (UDCASULT_EXP_5)
   Ursodeoxycholate + 3'-Phosphoadenylyl Sulfate → H+ + Adenosine 3,5-Bismonophosphate + Ursodeoxycholic acid 3-sulfate  (cytoplasm)
   Genes: Sult2a4

34. Formation of Ursodeoxycholyl Coa (URSCHOLCOAc)
   Ursodeoxycholate + ATP + CoA → AMP + Diphosphate + Ursodeoxycholyl Coenzyme A  (cytoplasm)

35. Formation of Tauroursodeoxycholate (HC02195c)
   Taurine + Ursodeoxycholyl Coenzyme A → Tauroursodeoxycholate + CoA  (cytoplasm)
   Genes: Baat

36. Transport of Bile Acid, Tauroursodeoxycholate, Active Transport (HC02195te_EXP_1)
   Tauroursodeoxycholate [cytoplasm] + ATP [cytoplasm] + H2O [cytoplasm] → Tauroursodeoxycholate [extracellular] + ADP [cytoplasm] + H+ [cytoplasm] + Orthophosphate [cytoplasm]
   Genes: Abcb11

37. Transport of Bile Acid, Tauroursodeoxycholate, Active Transport (HC02195te_EXP_2)
   Tauroursodeoxycholate [cytoplasm] + ATP [cytoplasm] + H2O [cytoplasm] → Tauroursodeoxycholate [extracellular] + ADP [cytoplasm] + H+ [cytoplasm] + Orthophosphate [cytoplasm]
   Genes: Abcc3

38. Tauroursodeoxycholic acid sulfotransferase (TUDCASULT_EXP_1)
   Tauroursodeoxycholate + 3'-Phosphoadenylyl Sulfate → H+ + Adenosine 3,5-Bismonophosphate + Tauroursodeoxycholic acid 3-sulfate  (cytoplasm)
   Genes: Sult2a1

39. Tauroursodeoxycholic acid sulfotransferase (TUDCASULT_EXP_2)
   Tauroursodeoxycholate + 3'-Phosphoadenylyl Sulfate → H+ + Adenosine 3,5-Bismonophosphate + Tauroursodeoxycholic acid 3-sulfate  (cytoplasm)
   Genes: Sult2a6

40. Tauroursodeoxycholic acid sulfotransferase (TUDCASULT_EXP_3)
   Tauroursodeoxycholate + 3'-Phosphoadenylyl Sulfate → H+ + Adenosine 3,5-Bismonophosphate + Tauroursodeoxycholic acid 3-sulfate  (cytoplasm)
   Genes: Sult2a5

41. Tauroursodeoxycholic acid sulfotransferase (TUDCASULT_EXP_4)
   Tauroursodeoxycholate + 3'-Phosphoadenylyl Sulfate → H+ + Adenosine 3,5-Bismonophosphate + Tauroursodeoxycholic acid 3-sulfate  (cytoplasm)
   Genes: Sult2a3

42. Tauroursodeoxycholic acid sulfotransferase (TUDCASULT_EXP_5)
   Tauroursodeoxycholate + 3'-Phosphoadenylyl Sulfate → H+ + Adenosine 3,5-Bismonophosphate + Tauroursodeoxycholic acid 3-sulfate  (cytoplasm)
   Genes: Sult2a4

43. Formation of Glycoursodeoxycholate (HC02196c)
   Glycine + Ursodeoxycholyl Coenzyme A → Glycoursodeoxycholate + CoA  (cytoplasm)
   Genes: Baat

44. Glycoursodeoxycholic acid sulfotransferase (GUDCASULT_EXP_1)
   Glycoursodeoxycholate + 3'-Phosphoadenylyl Sulfate → Glycoursodeoxycholic acid 3-sulfate + H+ + Adenosine 3,5-Bismonophosphate  (cytoplasm)
   Genes: Sult2a1

45. Glycoursodeoxycholic acid sulfotransferase (GUDCASULT_EXP_2)
   Glycoursodeoxycholate + 3'-Phosphoadenylyl Sulfate → Glycoursodeoxycholic acid 3-sulfate + H+ + Adenosine 3,5-Bismonophosphate  (cytoplasm)
   Genes: Sult2a6

46. Glycoursodeoxycholic acid sulfotransferase (GUDCASULT_EXP_3)
   Glycoursodeoxycholate + 3'-Phosphoadenylyl Sulfate → Glycoursodeoxycholic acid 3-sulfate + H+ + Adenosine 3,5-Bismonophosphate  (cytoplasm)
   Genes: Sult2a5

47. Glycoursodeoxycholic acid sulfotransferase (GUDCASULT_EXP_4)
   Glycoursodeoxycholate + 3'-Phosphoadenylyl Sulfate → Glycoursodeoxycholic acid 3-sulfate + H+ + Adenosine 3,5-Bismonophosphate  (cytoplasm)
   Genes: Sult2a3

48. Glycoursodeoxycholic acid sulfotransferase (GUDCASULT_EXP_5)
   Glycoursodeoxycholate + 3'-Phosphoadenylyl Sulfate → Glycoursodeoxycholic acid 3-sulfate + H+ + Adenosine 3,5-Bismonophosphate  (cytoplasm)
   Genes: Sult2a4

49. Transport of Bile Acid, Glycoursodeoxycholate, Active Transport (HC02196te_EXP_1)
   Glycoursodeoxycholate [cytoplasm] + ATP [cytoplasm] + H2O [cytoplasm] → Glycoursodeoxycholate [extracellular] + ADP [cytoplasm] + H+ [cytoplasm] + Orthophosphate [cytoplasm]
   Genes: Abcb11

50. Transport of Bile Acid, Glycoursodeoxycholate, Active Transport (HC02196te_EXP_2)
   Glycoursodeoxycholate [cytoplasm] + ATP [cytoplasm] + H2O [cytoplasm] → Glycoursodeoxycholate [extracellular] + ADP [cytoplasm] + H+ [cytoplasm] + Orthophosphate [cytoplasm]
   Genes: Abcc3

51. UDP-Glucuronosyltransferase (UGT) cytosolic (chenodeoxycholic acid) (CDCA24GSc_EXP_1)
   Chenodeoxycholate + Uridine-5'-Diphosphate-Glucuronate → Chenodeoxycholic acid-24glucuronide, CDCA-24G + Uridine Diphosphate  (cytoplasm)
   Genes: Ugt1a2

52. UDP-Glucuronosyltransferase (UGT) cytosolic (chenodeoxycholic acid) (CDCA24GSc_EXP_2)
   Chenodeoxycholate + Uridine-5'-Diphosphate-Glucuronate → Chenodeoxycholic acid-24glucuronide, CDCA-24G + Uridine Diphosphate  (cytoplasm)
   Genes: Ugt2a1

53. UDP-Glucuronosyltransferase (UGT) cytosolic (chenodeoxycholic acid) (CDCA24GSc_EXP_3)
   Chenodeoxycholate + Uridine-5'-Diphosphate-Glucuronate → Chenodeoxycholic acid-24glucuronide, CDCA-24G + Uridine Diphosphate  (cytoplasm)
   Genes: Ugt2a3

54. UDP-Glucuronosyltransferase (UGT) cytosolic (chenodeoxycholic acid) (CDCA3GSc_EXP_1)
   Chenodeoxycholate + Uridine-5'-Diphosphate-Glucuronate → Chenodeoxycholic acid-3glucuronide, CDCA-3G + Uridine Diphosphate  (cytoplasm)
   Genes: Ugt2b35

55. UDP-Glucuronosyltransferase (UGT) cytosolic (chenodeoxycholic acid) (CDCA3GSc_EXP_2)
   Chenodeoxycholate + Uridine-5'-Diphosphate-Glucuronate → Chenodeoxycholic acid-3glucuronide, CDCA-3G + Uridine Diphosphate  (cytoplasm)
   Genes: Ugt2b36

56. UDP-Glucuronosyltransferase (UGT) cytosolic (chenodeoxycholic acid) (CDCA3GSc_EXP_3)
   Chenodeoxycholate + Uridine-5'-Diphosphate-Glucuronate → Chenodeoxycholic acid-3glucuronide, CDCA-3G + Uridine Diphosphate  (cytoplasm)
   Genes: Ugt2a1

57. UDP-Glucuronosyltransferase (UGT) cytosolic (chenodeoxycholic acid) (CDCA3GSc_EXP_4)
   Chenodeoxycholate + Uridine-5'-Diphosphate-Glucuronate → Chenodeoxycholic acid-3glucuronide, CDCA-3G + Uridine Diphosphate  (cytoplasm)
   Genes: Ugt2a3

58. Chenodeoxycholic acid 6alpha-hydroxylase (CDCA6AH_EXP_1)
   Chenodeoxycholate + H+ + NADPH + Oxygen → H2O + Hyocholic acid; gamma-Muricholate + NADP+  (cytoplasm)
   Genes: Cyp3a25

59. UDP-Glucuronosyltransferase (UGT) cytosolic (hyocholic acid) (HCA24GSc_EXP_1)
   Hyocholic acid; gamma-Muricholate + Uridine-5'-Diphosphate-Glucuronate → Hyocholic acid-24glucuronide, HCA-24G + Uridine Diphosphate  (cytoplasm)
   Genes: Ugt2b35

60. UDP-Glucuronosyltransferase (UGT) cytosolic (hyocholic acid) (HCA24GSc_EXP_2)
   Hyocholic acid; gamma-Muricholate + Uridine-5'-Diphosphate-Glucuronate → Hyocholic acid-24glucuronide, HCA-24G + Uridine Diphosphate  (cytoplasm)
   Genes: Ugt2b36

61. UDP-Glucuronosyltransferase (UGT) cytosolic (hyocholic acid) (HCA24GSc_EXP_3)
   Hyocholic acid; gamma-Muricholate + Uridine-5'-Diphosphate-Glucuronate → Hyocholic acid-24glucuronide, HCA-24G + Uridine Diphosphate  (cytoplasm)
   Genes: Ugt2a1

62. UDP-Glucuronosyltransferase (UGT) cytosolic (hyocholic acid) (HCA24GSc_EXP_4)
   Hyocholic acid; gamma-Muricholate + Uridine-5'-Diphosphate-Glucuronate → Hyocholic acid-24glucuronide, HCA-24G + Uridine Diphosphate  (cytoplasm)
   Genes: Ugt2a3

63. UDP-Glucuronosyltransferase (UGT) cytosolic (hyocholic acid) (HCA6GSc_EXP_1)
   Hyocholic acid; gamma-Muricholate + Uridine-5'-Diphosphate-Glucuronate → Hyocholic acid-6glucuronide, HCA-6G + Uridine Diphosphate  (cytoplasm)
   Genes: Ugt2b38

64. UDP-Glucuronosyltransferase (UGT) cytosolic (hyocholic acid) (HCA6GSc_EXP_2)
   Hyocholic acid; gamma-Muricholate + Uridine-5'-Diphosphate-Glucuronate → Hyocholic acid-6glucuronide, HCA-6G + Uridine Diphosphate  (cytoplasm)
   Genes: Ugt2b34

65. UDP-Glucuronosyltransferase (UGT) cytosolic (hyocholic acid) (HCA6GSc_EXP_3)
   Hyocholic acid; gamma-Muricholate + Uridine-5'-Diphosphate-Glucuronate → Hyocholic acid-6glucuronide, HCA-6G + Uridine Diphosphate  (cytoplasm)
   Genes: Ugt2b37

66. UDP-Glucuronosyltransferase (UGT) cytosolic (hyocholic acid) (HCA6GSc_EXP_4)
   Hyocholic acid; gamma-Muricholate + Uridine-5'-Diphosphate-Glucuronate → Hyocholic acid-6glucuronide, HCA-6G + Uridine Diphosphate  (cytoplasm)
   Genes: Ugt2b5

67. UDP-Glucuronosyltransferase (UGT) cytosolic (hyocholic acid) (HCA6GSc_EXP_5)
   Hyocholic acid; gamma-Muricholate + Uridine-5'-Diphosphate-Glucuronate → Hyocholic acid-6glucuronide, HCA-6G + Uridine Diphosphate  (cytoplasm)
   Genes: Ugt2b36

68. UDP-Glucuronosyltransferase (UGT) cytosolic (hyocholic acid) (HCA6GSc_EXP_6)
   Hyocholic acid; gamma-Muricholate + Uridine-5'-Diphosphate-Glucuronate → Hyocholic acid-6glucuronide, HCA-6G + Uridine Diphosphate  (cytoplasm)
   Genes: Ugt2b35

69. UDP-Glucuronosyltransferase (UGT) cytosolic (hyocholic acid) (HCA6GSc_EXP_7)
   Hyocholic acid; gamma-Muricholate + Uridine-5'-Diphosphate-Glucuronate → Hyocholic acid-6glucuronide, HCA-6G + Uridine Diphosphate  (cytoplasm)
   Genes: Ugt2b1

70. Chenodeoxycholic acid 6alpha-hydroxylase (CDCA6AH_EXP_2)
   Chenodeoxycholate + H+ + NADPH + Oxygen → H2O + Hyocholic acid; gamma-Muricholate + NADP+  (cytoplasm)
   Genes: Cyp3a13

71. Chenodeoxycholic acid 6alpha-hydroxylase (CDCA6AH_EXP_3)
   Chenodeoxycholate + H+ + NADPH + Oxygen → H2O + Hyocholic acid; gamma-Muricholate + NADP+  (cytoplasm)
   Genes: Cyp3a16

72. Chenodeoxycholic acid 6alpha-hydroxylase (CDCA6AH_EXP_4)
   Chenodeoxycholate + H+ + NADPH + Oxygen → H2O + Hyocholic acid; gamma-Muricholate + NADP+  (cytoplasm)
   Genes: Cyp3a44

73. Chenodeoxycholic acid 6alpha-hydroxylase (CDCA6AH_EXP_5)
   Chenodeoxycholate + H+ + NADPH + Oxygen → H2O + Hyocholic acid; gamma-Muricholate + NADP+  (cytoplasm)
   Genes: Cyp3a11

74. Chenodeoxycholic acid 6alpha-hydroxylase (CDCA6AH_EXP_6)
   Chenodeoxycholate + H+ + NADPH + Oxygen → H2O + Hyocholic acid; gamma-Muricholate + NADP+  (cytoplasm)
   Genes: Cyp3a59

75. Chenodeoxycholic acid 6alpha-hydroxylase (CDCA6AH_EXP_7)
   Chenodeoxycholate + H+ + NADPH + Oxygen → H2O + Hyocholic acid; gamma-Muricholate + NADP+  (cytoplasm)
   Genes: Cyp3a57

76. Chenodeoxycholic acid 6alpha-hydroxylase (CDCA6AH_EXP_8)
   Chenodeoxycholate + H+ + NADPH + Oxygen → H2O + Hyocholic acid; gamma-Muricholate + NADP+  (cytoplasm)
   Genes: Cyp3a41b

77. Chenodeoxycholate:CoA ligase (AMP-forming) Bile acid biosynthesis EC:6.2.1.7 (r0651), EC 6.2.1.3
   Chenodeoxycholate + ATP + CoA → AMP + Chenodeoxycholoyl Coenzyme A + Diphosphate  (cytoplasm)
   Genes: Slc27a5
   Rhea 43764, 43765; KEGG R08743; MetaNetX MNXR105363

78. Palmitoyl Coenzyme A Hydrolase (RE1835C_EXP_2), EC 3.1.2.27
   Chenodeoxycholoyl Coenzyme A + H2O → Chenodeoxycholate + CoA + H+  (cytoplasm)
   Genes: Acot3
   Rhea 31511, 31512; KEGG R03974; MetaNetX MNXR103559

79. Palmitoyl Coenzyme A Hydrolase (RE1835C_EXP_3), EC 3.1.2.27
   Chenodeoxycholoyl Coenzyme A + H2O → Chenodeoxycholate + CoA + H+  (cytoplasm)
   Genes: Baat
   Rhea 31511, 31512; KEGG R03974; MetaNetX MNXR103559

80. Bile Acid-CoA:Amino Acid N-Acyltransferase (RE1845C), EC 2.3.1.65
   Chenodeoxycholoyl Coenzyme A + Taurine → CoA + Taurochenodeoxycholate  (cytoplasm)
   Genes: Baat
   Rhea 49784, 49785; KEGG R08745; MetaNetX MNXR96207

81. Bile Acid-CoA:Amino Acid N-Acyltransferase (reversible) (RE1845C_REV), EC 2.3.1.65
   CoA + Taurochenodeoxycholate → Chenodeoxycholoyl Coenzyme A + Taurine  (cytoplasm)
   Genes: Baat
   Rhea 49784, 49785; KEGG R08745; MetaNetX MNXR96207

82. Glycine N-choloyltransferase EC:2.3.1.65 (r0797)
   Chenodeoxycholoyl Coenzyme A + Glycine → CoA + Glycochenodeoxycholate  (cytoplasm)
   Genes: Baat
   MetaNetX MNXR96206

83. Glycochenodeoxycholic acid sulfotransferase (GCDCASULT_EXP_1)
   Glycochenodeoxycholate + 3'-Phosphoadenylyl Sulfate → Glycochenodeoxycholic acid 3-sulfate + H+ + Adenosine 3,5-Bismonophosphate  (cytoplasm)
   Genes: Sult2a1

84. Glycochenodeoxycholic acid sulfotransferase (GCDCASULT_EXP_2)
   Glycochenodeoxycholate + 3'-Phosphoadenylyl Sulfate → Glycochenodeoxycholic acid 3-sulfate + H+ + Adenosine 3,5-Bismonophosphate  (cytoplasm)
   Genes: Sult2a6

85. Glycochenodeoxycholic acid sulfotransferase (GCDCASULT_EXP_3)
   Glycochenodeoxycholate + 3'-Phosphoadenylyl Sulfate → Glycochenodeoxycholic acid 3-sulfate + H+ + Adenosine 3,5-Bismonophosphate  (cytoplasm)
   Genes: Sult2a5

86. Glycochenodeoxycholic acid sulfotransferase (GCDCASULT_EXP_4)
   Glycochenodeoxycholate + 3'-Phosphoadenylyl Sulfate → Glycochenodeoxycholic acid 3-sulfate + H+ + Adenosine 3,5-Bismonophosphate  (cytoplasm)
   Genes: Sult2a3

87. Glycochenodeoxycholic acid sulfotransferase (GCDCASULT_EXP_5)
   Glycochenodeoxycholate + 3'-Phosphoadenylyl Sulfate → Glycochenodeoxycholic acid 3-sulfate + H+ + Adenosine 3,5-Bismonophosphate  (cytoplasm)
   Genes: Sult2a4

88. Glycine N-choloyltransferase EC:2.3.1.65 (reversible) (r0797_REV)
   CoA + Glycochenodeoxycholate → Chenodeoxycholoyl Coenzyme A + Glycine  (cytoplasm)
   Genes: Baat
   MetaNetX MNXR96206

89. Glycodeoxycholate Amidohydrolase (HMR_1834)
   Deoxycholate + Glycine + H+ → Glycodeoxycholic Acid + H2O  (cytoplasm)

90. Glycodeoxycholic acid sulfotransferase (GDCASULT_EXP_1)
   Glycodeoxycholic Acid + 3'-Phosphoadenylyl Sulfate → Glycodeoxycholic acid 3-sulfate + H+ + Adenosine 3,5-Bismonophosphate  (cytoplasm)
   Genes: Sult2a1

91. Glycodeoxycholic acid sulfotransferase (GDCASULT_EXP_2)
   Glycodeoxycholic Acid + 3'-Phosphoadenylyl Sulfate → Glycodeoxycholic acid 3-sulfate + H+ + Adenosine 3,5-Bismonophosphate  (cytoplasm)
   Genes: Sult2a6

92. Glycodeoxycholic acid sulfotransferase (GDCASULT_EXP_3)
   Glycodeoxycholic Acid + 3'-Phosphoadenylyl Sulfate → Glycodeoxycholic acid 3-sulfate + H+ + Adenosine 3,5-Bismonophosphate  (cytoplasm)
   Genes: Sult2a5

93. Glycodeoxycholic acid sulfotransferase (GDCASULT_EXP_4)
   Glycodeoxycholic Acid + 3'-Phosphoadenylyl Sulfate → Glycodeoxycholic acid 3-sulfate + H+ + Adenosine 3,5-Bismonophosphate  (cytoplasm)
   Genes: Sult2a3

94. Glycodeoxycholic acid sulfotransferase (GDCASULT_EXP_5)
   Glycodeoxycholic Acid + 3'-Phosphoadenylyl Sulfate → Glycodeoxycholic acid 3-sulfate + H+ + Adenosine 3,5-Bismonophosphate  (cytoplasm)
   Genes: Sult2a4

95. Glycodeoxycholate Amidohydrolase (reversible) (HMR_1834_REV)
   Glycodeoxycholic Acid + H2O → Deoxycholate + Glycine + H+  (cytoplasm)

96. 3-dehydro-deoxycholic acid formation (3DHDCAS_EXP_1)
   Deoxycholate + H+ + NADPH + Oxygen → 3-dehydro-Deoxycholate + 2 H2O + NADP+  (cytoplasm)
   Genes: Cyp3a25

97. 3-dehydro-deoxycholic acid formation (3DHDCAS_EXP_2)
   Deoxycholate + H+ + NADPH + Oxygen → 3-dehydro-Deoxycholate + 2 H2O + NADP+  (cytoplasm)
   Genes: Cyp3a13

98. 3-dehydro-deoxycholic acid formation (3DHDCAS_EXP_3)
   Deoxycholate + H+ + NADPH + Oxygen → 3-dehydro-Deoxycholate + 2 H2O + NADP+  (cytoplasm)
   Genes: Cyp3a16

99. 3-dehydro-deoxycholic acid formation (3DHDCAS_EXP_4)
   Deoxycholate + H+ + NADPH + Oxygen → 3-dehydro-Deoxycholate + 2 H2O + NADP+  (cytoplasm)
   Genes: Cyp3a44

100. 3-dehydro-deoxycholic acid formation (3DHDCAS_EXP_5)
   Deoxycholate + H+ + NADPH + Oxygen → 3-dehydro-Deoxycholate + 2 H2O + NADP+  (cytoplasm)
   Genes: Cyp3a11

101. 3-dehydro-deoxycholic acid formation (3DHDCAS_EXP_6)
   Deoxycholate + H+ + NADPH + Oxygen → 3-dehydro-Deoxycholate + 2 H2O + NADP+  (cytoplasm)
   Genes: Cyp3a59

102. 3-dehydro-deoxycholic acid formation (3DHDCAS_EXP_7)
   Deoxycholate + H+ + NADPH + Oxygen → 3-dehydro-Deoxycholate + 2 H2O + NADP+  (cytoplasm)
   Genes: Cyp3a57

103. 3-dehydro-deoxycholic acid formation (3DHDCAS_EXP_8)
   Deoxycholate + H+ + NADPH + Oxygen → 3-dehydro-Deoxycholate + 2 H2O + NADP+  (cytoplasm)
   Genes: Cyp3a41b

104. UDP-Glucuronosyltransferase (UGT) cytosolic (deoxycholic acid) (DCA24GSc_EXP_1)
   Deoxycholate + Uridine-5'-Diphosphate-Glucuronate → Deoxycholic acid-24glucuronide, CDA-24G + Uridine Diphosphate  (cytoplasm)
   Genes: Ugt2b35

105. UDP-Glucuronosyltransferase (UGT) cytosolic (deoxycholic acid) (DCA24GSc_EXP_2)
   Deoxycholate + Uridine-5'-Diphosphate-Glucuronate → Deoxycholic acid-24glucuronide, CDA-24G + Uridine Diphosphate  (cytoplasm)
   Genes: Ugt2b36

106. UDP-Glucuronosyltransferase (UGT) cytosolic (deoxycholic acid) (DCA24GSc_EXP_3)
   Deoxycholate + Uridine-5'-Diphosphate-Glucuronate → Deoxycholic acid-24glucuronide, CDA-24G + Uridine Diphosphate  (cytoplasm)
   Genes: Ugt2a1

107. UDP-Glucuronosyltransferase (UGT) cytosolic (deoxycholic acid) (DCA3GSc_EXP_1)
   Deoxycholate + Uridine-5'-Diphosphate-Glucuronate → Deoxycholic acid-3glucuronide, CDA-3G + Uridine Diphosphate  (cytoplasm)
   Genes: Ugt2b35

108. UDP-Glucuronosyltransferase (UGT) cytosolic (deoxycholic acid) (DCA3GSc_EXP_2)
   Deoxycholate + Uridine-5'-Diphosphate-Glucuronate → Deoxycholic acid-3glucuronide, CDA-3G + Uridine Diphosphate  (cytoplasm)
   Genes: Ugt2b36

109. UDP-Glucuronosyltransferase (UGT) cytosolic (deoxycholic acid) (DCA3GSc_EXP_3)
   Deoxycholate + Uridine-5'-Diphosphate-Glucuronate → Deoxycholic acid-3glucuronide, CDA-3G + Uridine Diphosphate  (cytoplasm)
   Genes: Ugt2a1

110. Deoxycholic acid sulfotransferase (DCASULT_EXP_1)
   Deoxycholate + 3'-Phosphoadenylyl Sulfate → Deoxycholic acid 3-sulfate + H+ + Adenosine 3,5-Bismonophosphate  (cytoplasm)
   Genes: Sult2a1

111. Deoxycholic acid sulfotransferase (DCASULT_EXP_2)
   Deoxycholate + 3'-Phosphoadenylyl Sulfate → Deoxycholic acid 3-sulfate + H+ + Adenosine 3,5-Bismonophosphate  (cytoplasm)
   Genes: Sult2a6

112. Deoxycholic acid sulfotransferase (DCASULT_EXP_3)
   Deoxycholate + 3'-Phosphoadenylyl Sulfate → Deoxycholic acid 3-sulfate + H+ + Adenosine 3,5-Bismonophosphate  (cytoplasm)
   Genes: Sult2a5

113. Deoxycholic acid sulfotransferase (DCASULT_EXP_4)
   Deoxycholate + 3'-Phosphoadenylyl Sulfate → Deoxycholic acid 3-sulfate + H+ + Adenosine 3,5-Bismonophosphate  (cytoplasm)
   Genes: Sult2a3

114. Deoxycholic acid sulfotransferase (DCASULT_EXP_5)
   Deoxycholate + 3'-Phosphoadenylyl Sulfate → Deoxycholic acid 3-sulfate + H+ + Adenosine 3,5-Bismonophosphate  (cytoplasm)
   Genes: Sult2a4

115. Cholate- Coenzyme A Ligase (RE2635C)
   ATP + CoA + Deoxycholate → Deoxycholoyl Coenzyme A + AMP + Diphosphate  (cytoplasm)
   Rhea 47128, 47129; MetaNetX MNXR103707

116. Bile Acid-CoA:Amino Acid N-Acyltransferase (RE1846C)
   Deoxycholoyl Coenzyme A + Taurine → CoA + H+ + Taurodeoxycholic Acid  (cytoplasm)
   Genes: Baat
   MetaNetX MNXR103561

117. Bile Acid-CoA:Amino Acid N-Acyltransferase (reversible) (RE1846C_REV)
   CoA + H+ + Taurodeoxycholic Acid → Deoxycholoyl Coenzyme A + Taurine  (cytoplasm)
   Genes: Baat
   MetaNetX MNXR103561

118. Bile Acid-CoA:Amino Acid N-Acyltransferase (RE2637C)
   Lithocholate + ATP + Taurine → Taurolithocholate + AMP + H+ + Diphosphate  (cytoplasm)
   Genes: Baat

119. Taurolithocholic Acid 3-Sulfate (HC02198c_EXP_1)
   Taurolithocholate + 3'-Phosphoadenylyl Sulfate → Sulfotaurolithocholate + H+ + Adenosine 3,5-Bismonophosphate  (cytoplasm)
   Genes: Sult2a1

120. Taurolithocholic Acid 3-Sulfate (HC02198c_EXP_2)
   Taurolithocholate + 3'-Phosphoadenylyl Sulfate → Sulfotaurolithocholate + H+ + Adenosine 3,5-Bismonophosphate  (cytoplasm)
   Genes: Sult2a6

121. Taurolithocholic Acid 3-Sulfate (HC02198c_EXP_3)
   Taurolithocholate + 3'-Phosphoadenylyl Sulfate → Sulfotaurolithocholate + H+ + Adenosine 3,5-Bismonophosphate  (cytoplasm)
   Genes: Sult2a5

122. Taurolithocholic Acid 3-Sulfate (HC02198c_EXP_4)
   Taurolithocholate + 3'-Phosphoadenylyl Sulfate → Sulfotaurolithocholate + H+ + Adenosine 3,5-Bismonophosphate  (cytoplasm)
   Genes: Sult2a3

123. Taurolithocholic Acid 3-Sulfate (HC02198c_EXP_5)
   Taurolithocholate + 3'-Phosphoadenylyl Sulfate → Sulfotaurolithocholate + H+ + Adenosine 3,5-Bismonophosphate  (cytoplasm)
   Genes: Sult2a4

124. Choloyl-CoA:glycine N-choloyltransferase Bile acid biosynthesis / Taurine and hypotaurine metabolism EC:2.3.1.65 (r0630)
   Choloyl Coenzyme A + Taurine → CoA + Taurocholic acid  (cytoplasm)
   Genes: Baat
   MetaNetX MNXR96203

125. Taurocholic acid sulfotransferase (TCASULT_EXP_1)
   3'-Phosphoadenylyl Sulfate + Taurocholic acid → H+ + Adenosine 3,5-Bismonophosphate + Taurocholic acid 3-sulfate  (cytoplasm)
   Genes: Sult2a1

126. Taurocholic acid sulfotransferase (TCASULT_EXP_2)
   3'-Phosphoadenylyl Sulfate + Taurocholic acid → H+ + Adenosine 3,5-Bismonophosphate + Taurocholic acid 3-sulfate  (cytoplasm)
   Genes: Sult2a6

127. Taurocholic acid sulfotransferase (TCASULT_EXP_3)
   3'-Phosphoadenylyl Sulfate + Taurocholic acid → H+ + Adenosine 3,5-Bismonophosphate + Taurocholic acid 3-sulfate  (cytoplasm)
   Genes: Sult2a5

128. Taurocholic acid sulfotransferase (TCASULT_EXP_4)
   3'-Phosphoadenylyl Sulfate + Taurocholic acid → H+ + Adenosine 3,5-Bismonophosphate + Taurocholic acid 3-sulfate  (cytoplasm)
   Genes: Sult2a3

129. Taurocholic acid sulfotransferase (TCASULT_EXP_5)
   3'-Phosphoadenylyl Sulfate + Taurocholic acid → H+ + Adenosine 3,5-Bismonophosphate + Taurocholic acid 3-sulfate  (cytoplasm)
   Genes: Sult2a4

130. Choloyl-CoA:glycine N-choloyltransferase Bile acid biosynthesis / Taurine and hypotaurine metabolism EC:2.3.1.65 (reversible) (r0630_REV)
   CoA + Taurocholic acid → Choloyl Coenzyme A + Taurine  (cytoplasm)
   Genes: Baat
   MetaNetX MNXR96203

131. Palmitoyl Coenzyme A Hydrolase (RE1834C_EXP_1)
   Choloyl Coenzyme A + H2O → Cholate + CoA + H+  (cytoplasm)
   Genes: Acot6
   MetaNetX MNXR103558

132. 3-dehydrocholic acid formation (3DHCAS_EXP_1)
   Cholate + H+ + NADPH + Oxygen → 3-Dehydrocholic acid; 3oxo-7alpha,12alpha-Dihydroxy-5beta-cholan-24-oic acid + 2 H2O + NADP+  (cytoplasm)
   Genes: Cyp3a25

133. 3-dehydrocholic acid formation (3DHCAS_EXP_2)
   Cholate + H+ + NADPH + Oxygen → 3-Dehydrocholic acid; 3oxo-7alpha,12alpha-Dihydroxy-5beta-cholan-24-oic acid + 2 H2O + NADP+  (cytoplasm)
   Genes: Cyp3a13

134. 3-dehydrocholic acid formation (3DHCAS_EXP_3)
   Cholate + H+ + NADPH + Oxygen → 3-Dehydrocholic acid; 3oxo-7alpha,12alpha-Dihydroxy-5beta-cholan-24-oic acid + 2 H2O + NADP+  (cytoplasm)
   Genes: Cyp3a16

135. 3-dehydrocholic acid formation (3DHCAS_EXP_4)
   Cholate + H+ + NADPH + Oxygen → 3-Dehydrocholic acid; 3oxo-7alpha,12alpha-Dihydroxy-5beta-cholan-24-oic acid + 2 H2O + NADP+  (cytoplasm)
   Genes: Cyp3a44

136. 3-dehydrocholic acid formation (3DHCAS_EXP_5)
   Cholate + H+ + NADPH + Oxygen → 3-Dehydrocholic acid; 3oxo-7alpha,12alpha-Dihydroxy-5beta-cholan-24-oic acid + 2 H2O + NADP+  (cytoplasm)
   Genes: Cyp3a11

137. 3-dehydrocholic acid formation (3DHCAS_EXP_6)
   Cholate + H+ + NADPH + Oxygen → 3-Dehydrocholic acid; 3oxo-7alpha,12alpha-Dihydroxy-5beta-cholan-24-oic acid + 2 H2O + NADP+  (cytoplasm)
   Genes: Cyp3a59

138. 3-dehydrocholic acid formation (3DHCAS_EXP_7)
   Cholate + H+ + NADPH + Oxygen → 3-Dehydrocholic acid; 3oxo-7alpha,12alpha-Dihydroxy-5beta-cholan-24-oic acid + 2 H2O + NADP+  (cytoplasm)
   Genes: Cyp3a57

139. 3-dehydrocholic acid formation (3DHCAS_EXP_8)
   Cholate + H+ + NADPH + Oxygen → 3-Dehydrocholic acid; 3oxo-7alpha,12alpha-Dihydroxy-5beta-cholan-24-oic acid + 2 H2O + NADP+  (cytoplasm)
   Genes: Cyp3a41b

140. UDP-Glucuronosyltransferase (UGT) cytosolic (cholic acid) (CA24GSc)
   Cholate + Uridine-5'-Diphosphate-Glucuronate → Cholic acid-24glucuronide, CA-24G + Uridine Diphosphate  (cytoplasm)
   Genes: Ugt2a1

141. Cholic acid sulfotransferase (CASULT_EXP_1)
   Cholate + 3'-Phosphoadenylyl Sulfate → Cholic acid 3-sulfate + H+ + Adenosine 3,5-Bismonophosphate  (cytoplasm)
   Genes: Sult2a1

142. Cholic acid sulfotransferase (CASULT_EXP_2)
   Cholate + 3'-Phosphoadenylyl Sulfate → Cholic acid 3-sulfate + H+ + Adenosine 3,5-Bismonophosphate  (cytoplasm)
   Genes: Sult2a6

143. Cholic acid sulfotransferase (CASULT_EXP_3)
   Cholate + 3'-Phosphoadenylyl Sulfate → Cholic acid 3-sulfate + H+ + Adenosine 3,5-Bismonophosphate  (cytoplasm)
   Genes: Sult2a5

144. Cholic acid sulfotransferase (CASULT_EXP_4)
   Cholate + 3'-Phosphoadenylyl Sulfate → Cholic acid 3-sulfate + H+ + Adenosine 3,5-Bismonophosphate  (cytoplasm)
   Genes: Sult2a3

145. Cholic acid sulfotransferase (CASULT_EXP_5)
   Cholate + 3'-Phosphoadenylyl Sulfate → Cholic acid 3-sulfate + H+ + Adenosine 3,5-Bismonophosphate  (cytoplasm)
   Genes: Sult2a4

146. RE2112 (RE2112C)
   Cholate + H2O + NADP+ → Deoxycholate + H+ + NADPH + Oxygen  (cytoplasm)
   MetaNetX MNXR103610

147. Palmitoyl Coenzyme A Hydrolase (RE1834C_EXP_2)
   Choloyl Coenzyme A + H2O → Cholate + CoA + H+  (cytoplasm)
   Genes: Acot3
   MetaNetX MNXR103558

148. Palmitoyl Coenzyme A Hydrolase (RE1834C_EXP_3)
   Choloyl Coenzyme A + H2O → Cholate + CoA + H+  (cytoplasm)
   Genes: Baat
   MetaNetX MNXR103558

149. Palmitoyl Coenzyme A Hydrolase (RE1834C_EXP_4)
   Choloyl Coenzyme A + H2O → Cholate + CoA + H+  (cytoplasm)
   Genes: Acot8
   MetaNetX MNXR103558

150. Choloyl-CoA:glycine N-choloyltransferase Bile acid biosynthesis / Taurine and hypotaurine metabolism EC:2.3.1.65 (r0629)
   Choloyl Coenzyme A + Glycine → CoA + Glycocholate  (cytoplasm)
   Genes: Baat
   MetaNetX MNXR96202

151. Glycocholic acid sulfotransferase (GCASULT_EXP_1)
   Glycocholate + 3'-Phosphoadenylyl Sulfate → Glycocholic acid 3-sulfate + H+ + Adenosine 3,5-Bismonophosphate  (cytoplasm)
   Genes: Sult2a1

152. Glycocholic acid sulfotransferase (GCASULT_EXP_2)
   Glycocholate + 3'-Phosphoadenylyl Sulfate → Glycocholic acid 3-sulfate + H+ + Adenosine 3,5-Bismonophosphate  (cytoplasm)
   Genes: Sult2a6

153. Glycocholic acid sulfotransferase (GCASULT_EXP_3)
   Glycocholate + 3'-Phosphoadenylyl Sulfate → Glycocholic acid 3-sulfate + H+ + Adenosine 3,5-Bismonophosphate  (cytoplasm)
   Genes: Sult2a5

154. Glycocholic acid sulfotransferase (GCASULT_EXP_4)
   Glycocholate + 3'-Phosphoadenylyl Sulfate → Glycocholic acid 3-sulfate + H+ + Adenosine 3,5-Bismonophosphate  (cytoplasm)
   Genes: Sult2a3

155. Glycocholic acid sulfotransferase (GCASULT_EXP_5)
   Glycocholate + 3'-Phosphoadenylyl Sulfate → Glycocholic acid 3-sulfate + H+ + Adenosine 3,5-Bismonophosphate  (cytoplasm)
   Genes: Sult2a4

156. Choloyl-CoA:glycine N-choloyltransferase Bile acid biosynthesis / Taurine and hypotaurine metabolism EC:2.3.1.65 (reversible) (r0629_REV)
   CoA + Glycocholate → Choloyl Coenzyme A + Glycine  (cytoplasm)
   Genes: Baat
   MetaNetX MNXR96202

157. Bile Acid-CoA:Amino Acid N-Acyltransferase (RE2638C)
   Lithocholate + ATP + Glycine → Glycolithocholate + AMP + H+ + Diphosphate  (cytoplasm)
   Genes: Baat

158. Formation of Sulfoglycolithocholate (HC02197c_EXP_1)
   Glycolithocholate + 3'-Phosphoadenylyl Sulfate → Sulfoglycolithocholate + H+ + Adenosine 3,5-Bismonophosphate  (cytoplasm)
   Genes: Sult2a1

159. Steryl-Sulfatase (HMR_1847)
   Sulfoglycolithocholate + H2O → Glycolithocholate + H+ + Sulfate  (cytoplasm)
   Genes: Sts

160. Formation of Sulfoglycolithocholate (HC02197c_EXP_2)
   Glycolithocholate + 3'-Phosphoadenylyl Sulfate → Sulfoglycolithocholate + H+ + Adenosine 3,5-Bismonophosphate  (cytoplasm)
   Genes: Sult2a6

161. Formation of Sulfoglycolithocholate (HC02197c_EXP_3)
   Glycolithocholate + 3'-Phosphoadenylyl Sulfate → Sulfoglycolithocholate + H+ + Adenosine 3,5-Bismonophosphate  (cytoplasm)
   Genes: Sult2a5

162. Formation of Sulfoglycolithocholate (HC02197c_EXP_4)
   Glycolithocholate + 3'-Phosphoadenylyl Sulfate → Sulfoglycolithocholate + H+ + Adenosine 3,5-Bismonophosphate  (cytoplasm)
   Genes: Sult2a3

163. Formation of Sulfoglycolithocholate (HC02197c_EXP_5)
   Glycolithocholate + 3'-Phosphoadenylyl Sulfate → Sulfoglycolithocholate + H+ + Adenosine 3,5-Bismonophosphate  (cytoplasm)
   Genes: Sult2a4

164. Taurodeoxycholic acid sulfotransferase (TDCASULT_EXP_1)
   3'-Phosphoadenylyl Sulfate + Taurodeoxycholic Acid → H+ + Adenosine 3,5-Bismonophosphate + Taurodeoxycholic acid 3-sulfate  (cytoplasm)
   Genes: Sult2a1

165. Taurodeoxycholic acid sulfotransferase (TDCASULT_EXP_2)
   3'-Phosphoadenylyl Sulfate + Taurodeoxycholic Acid → H+ + Adenosine 3,5-Bismonophosphate + Taurodeoxycholic acid 3-sulfate  (cytoplasm)
   Genes: Sult2a6

166. Taurodeoxycholic acid sulfotransferase (TDCASULT_EXP_3)
   3'-Phosphoadenylyl Sulfate + Taurodeoxycholic Acid → H+ + Adenosine 3,5-Bismonophosphate + Taurodeoxycholic acid 3-sulfate  (cytoplasm)
   Genes: Sult2a5